1496.2546.PATRIC.KEGGprot.bhi (csbl/cdifficile_diet_interactions): Chloroalkane and chloroalkene degradation
Organism: an organism or community that the file does not name
8 reactions and 10 genes.
The model file names no subsystems; reactions are grouped by the subsystem or pathway that their identifiers have in BiGG, VMH, KEGG or MetaCyc, so a group may be only a fragment of its pathway.
Identifiers like cdc:CD196_2070 are KEGG genes, often of other species, which seem to stand in for this genome's matching genes.

1. Chloroacetaldehyde:NAD+ oxidoreductase (rxn03598_c), EC 1.2.1.-, 1.2.1.3
   2-Chloroethanal + H2O + NAD <=> Chloroacetic acid + NADH + 2 H+  (cytosol)
   Genes: cdc:CD196_2070

2. cis-3-Chloro-2-propene-1-ol:NAD+ oxidoreductase (rxn14089_c), EC 1.1.1.1
   cis-3-Chloro-2-propene-1-ol + NAD <=> NADH + H+ + cis-3-Chloroallyl aldehyde  (cytosol)
   Genes: toc:Toce_0214 or cdc:CD196_2753 or pdc:CDIF630_03291 or cdc:CD196_0353 or pfu:PF0075

3. rxn06890 (rxn06890_c), EC 1.2.1.3
   cis-3-Chloroallyl aldehyde + H2O => cis-3-Chloroacrylic acid + 3 H+  (cytosol)
   Genes: cdc:CD196_2070

4. Reduced Ferredoxin:Acetylene Oxidoreductase (Atp-Hydrolysing) (rxn06926_c), EC 1.18.6.1
   Ethyne + H2O + ATP + H+ + Reducedferredoxin <=> Ethylene + ADP + Phosphate + Oxidizedferredoxin  (cytosol)
   Genes: mzi:HWN40_01995 or metf:CFE53_03355

5. Formaldehyde dehydrogenase (rxn33272_c), EC 1.2.1.46
   H2O + NAD + Formaldehyde <=> NADH + Formate + 2 H+  (cytosol)
   Genes: malk:MalAC0309_0109

6. rxn03790 (rxn03790_c), EC 1.97.1.8
   PCE + H+ <=> TCE + Cl-  (cytosol)
   Genes: shal:SHALO_1495

7. rxn03792 (rxn03792_c), EC 1.97.1.8
   TCE + H+ <=> cis-1,2-Dichloroethene + Cl-  (cytosol)
   Genes: shal:SHALO_1495

8. rxn03791 (rxn03791_c), EC 1.97.1.8
   H+ + TCE <=> trans-1,2-Dichloroethene + Cl-  (cytosol)
   Genes: shal:SHALO_1495